# Degradation of aromatic compounds - Brevundimonas nasdae
KEGG pathway bnd01220
Organism: Brevundimonas nasdae (Prokaryotes > Bacteria > Alphaproteobacteria > Brevundimonas)
Genes are placed on KEGG's reference pathway by orthology. The organism may not use every step.
Class: Pathway map

Reactions:
2-Hydroxy-2,4-pentadienoate => 4-Hydroxy-2-oxopentanoate. 2-Hydroxy-2,4-pentadienoate + H2O <=> 4-Hydroxy-2-oxopentanoate (R02601, EC 4.2.1.80). Catalysed by 2-keto-4-pentenoate hydratase: KWG56_01835.
trans-Cinnamate => cis-3-(3-Carboxyethenyl)-3,5-cyclohexadiene-1,2-diol. trans-Cinnamate + Oxygen + NADH + H+ <=> cis-3-(3-Carboxyethenyl)-3,5-cyclohexadiene-1,2-diol + NAD+ (R06783, EC 1.14.12.19). Catalysed by 3-phenylpropionate/trans-cinnamate dioxygenase ferredoxin reductase component: KWG56_18170.
Phenol => 4-Hydroxybenzoate. 4-Hydroxybenzoate <=> Phenol + CO2 (R01238, EC 4.1.1.61). Catalysed by flavin prenyltransferase: KWG56_02315.
Phenylpropanoate => cis-3-(Carboxy-ethyl)-3,5-cyclo-hexadiene-1,2-diol. Phenylpropanoate + Oxygen + NADH + H+ <=> cis-3-(Carboxy-ethyl)-3,5-cyclo-hexadiene-1,2-diol + NAD+ (R06782, EC 1.14.12.19). Catalysed by 3-phenylpropionate/trans-cinnamate dioxygenase ferredoxin reductase component: KWG56_18170.
1-Hydroxymethylnaphthalene => 1-Naphthaldehyde. 1-Hydroxymethylnaphthalene + NAD+ <=> 1-Naphthaldehyde + NADH + H+ (R06917, EC 1.1.1.1). Catalysed by S-(hydroxymethyl)glutathione dehydrogenase / alcohol dehydrogenase: KWG56_10770, KWG56_14165; alcohol dehydrogenase, propanol-preferring: adhP (KWG56_07740).
(2-Naphthyl)methanol => 2-Naphthaldehyde. (2-Naphthyl)methanol + NAD+ <=> 2-Naphthaldehyde + NADH + H+ (R06927, EC 1.1.1.1). Catalysed by S-(hydroxymethyl)glutathione dehydrogenase / alcohol dehydrogenase: KWG56_10770, KWG56_14165; alcohol dehydrogenase, propanol-preferring: adhP.
